Model Exported from COBRA Toolbox (emilpaulitz/PCM): Strigol biosynthesis
Organism: an organism or community that the file does not name
8 reactions and 4 genes.

- beta-Carotene <=> 9-cis-beta-Carotene in the chloroplast. beta-carotene 9-cis-all-trans isomerase (EC 5.2.1.14), encoded by AT1G03055.
- O2, oxygen + 9-cis-beta-Carotene <=> 9-cis-10'-Apo-beta-carotenal + beta-Ionone in the chloroplast. 9-cis-beta-carotene:O2 oxidoreductase (9',10'-cleaving) (EC 1.13.11.68), encoded by AT2G44990.
- 2 O2, oxygen + 9-cis-10'-Apo-beta-carotenal <=> Carlactone + (2E,4E,6E)-7-Hydroxy-4-methylhepta-2,4,6-trienal in the chloroplast. 9-cis-10'-apo-beta-carotenal:O2 oxidoreductase (14,15-cleaving, carlactone-forming) (EC 1.13.11.69), encoded by AT4G32810.
- Carlactone <=> (11R)-Carlactonoic acid in the chloroplast. R13560 (EC 1.14.-.-), encoded by AT2G26170.
- (11R)-Carlactonoic acid <=> 5-Deoxystrigol in the chloroplast. R13563, encoded by AT1G03055.
- 5-Deoxystrigol <=> Strigol in the chloroplast. R08990 (EC 1.14.13.-), encoded by AT1G03055.
- Strigol [chloroplast] => Strigol [cytosol]. Strigol transporter, no gene assigned.
Boundary reactions, chloroplast, leaves the system: (2E,4E,6E)-7-Hydroxy-4-methylhepta-2,4,6-trienal.

Genes: AT1G03055, AT2G44990, AT4G32810, AT2G26170